1496.2546.PATRIC.KEGGprot.bhi (csbl/cdifficile_diet_interactions): Lipoic acid metabolism
Organism: an organism or community that the file does not name
3 reactions and 4 genes.
The model file names no subsystems; reactions are grouped by the subsystem or pathway that their identifiers have in BiGG, VMH, KEGG or MetaCyc, so a group may be only a fragment of its pathway.
Identifiers like cdc:CD196_0047 are KEGG genes, often of other species, which seem to stand in for this genome's matching genes.

- ATP + (R)-Lipoic acid → PPi + Lipoyl-AMP in the cytosol. ATP:lipoate adenylyltransferase (EC 2.7.7.63), encoded by cdc:CD196_0047 or cdc:CD196_1577 or cdf:CD630_07330.
- Lipoyl-AMP + Apoprotein ⇌ Protein N6-(lipoyl)lysine + AMP + 2 H+ in the cytosol. rxn07585 (EC 2.7.7.63), encoded by cdc:CD196_0047 or cdc:CD196_1577 or cdf:CD630_07330.
- Apoprotein + Octanoyl-ACP ⇌ Protein N6-(octanoyl)lysine + H+ + ACP in the cytosol. octanoyl-[acp]:protein N6-octanoyltransferase (EC 2.3.1.181), encoded by bdo:EL88_08185.